Purine metabolism in [Ruminococcus] sp. 2789STDY5608817 / [Eubacterium] sp. 2789STDY5834872 (metagenomic species pangenome msp_0655)
Subsystem of Gut microbiome atlas model msp_0655, a genome-scale metabolic model of [Ruminococcus] sp. 2789STDY5608817 / [Eubacterium] sp. 2789STDY5834872 (metagenomic species pangenome msp_0655). It holds 64 reactions.
The model file names no subsystems; reactions are grouped by the subsystem or pathway that their identifiers have in BiGG, VMH, KEGG or MetaCyc, so a group may be only a fragment of its pathway.

- H2O + ATP → ADP + Phosphate + H+ in the cytosol. ATP phosphohydrolase (protein-secreting) (EC 3.6.1.3, 3.6.1.5, 3.6.1.8, 3.6.1.15, 3.6.3.1, 3.6.3.2, 3.6.3.3, 3.6.3.4, 3.6.3.5, 3.6.3.6, 3.6.3.7, 3.6.3.8, 3.6.3.9, 3.6.3.10, 3.6.3.11, 3.6.3.12, 3.6.3.14, 3.6.3.15, 3.6.3.16, 3.6.3.17, 3.6.3.18, 3.6.3.19, 3.6.3.20, 3.6.3.21, 3.6.3.22, 3.6.3.23, 3.6.3.24, 3.6.3.25, 3.6.3.26, 3.6.3.27, 3.6.3.28, 3.6.3.29, 3.6.3.30, 3.6.3.31, 3.6.3.32, 3.6.3.33, 3.6.3.34, 3.6.3.35, 3.6.3.36, 3.6.3.37, 3.6.3.38, 3.6.3.39, 3.6.3.40, 3.6.3.41, 3.6.3.42, 3.6.3.43, 3.6.3.44, 3.6.3.46, 3.6.3.47, 3.6.3.48, 3.6.3.49, 3.6.3.50, 3.6.3.51, 3.6.3.52, 3.6.3.53, 3.6.4.1, 3.6.4.2, 3.6.4.3, 3.6.4.4, 3.6.4.5, 3.6.4.6, 3.6.4.7, 3.6.4.8, 3.6.4.9, 3.6.4.10, 3.6.4.11, 3.6.1.-), no gene assigned.
- ATP → PPi + cAMP in the cytosol. ATP pyrophosphate-lyase (cyclizing) (EC 4.6.1.1), no gene assigned.
- ATP + AMP ⇌ 2 ADP in the cytosol. ATP:AMP phosphotransferase (EC 2.7.4.3), no gene assigned.
- ATP + CO2 + NH3 ⇌ ADP + H+ + Carbamoylphosphate in the cytosol. ATP:carbamate phosphotransferase (EC 2.7.2.2), no gene assigned.
- H2O + AMP ⇌ ribose-5-phosphate + Adenine in the cytosol. AMP phosphoribohydrolase (EC 3.2.2.4), no gene assigned.
- PRPP + Adenine → PPi + AMP in the cytosol. AMP:pyrophosphate phosphoribosyltransferase (EC 2.4.2.7, 2.4.2.8), no gene assigned.
- Phosphate + H+ + Adenosine ⇌ Adenine + Ribose 1-phosphate in the cytosol. Adenosine:orthophosphate ribosyltransferase (EC 2.4.2.1), no gene assigned.
- Phosphate + H+ + Deoxyadenosine ⇌ Adenine + deoxyribose-1-phosphate in the cytosol. Deoxyadenosine:orthophosphate ribosyltransferase (EC 2.4.2.1, 2.4.2.4), no gene assigned.
- Phosphate + H+ + Deoxyguanosine ⇌ Guanine + deoxyribose-1-phosphate in the cytosol. Deoxyguanosine:orthophosphate ribosyltransferase (EC 2.4.2.1, 2.4.2.4), no gene assigned.
- PRPP + Guanine → PPi + GMP in the cytosol. GMP:pyrophosphate phosphoribosyltransferase (EC 2.4.2.7, 2.4.2.8, 2.4.2.22), no gene assigned.
- ATP + GMP ⇌ ADP + GDP in the cytosol. ATP:(d)GMP phosphotransferase (EC 2.7.4.8), no gene assigned.
- H2O + GMP → Phosphate + H+ + Guanosine in the cytosol. Guanosine 5'-monophosphate phosphohydrolase (EC 3.1.3.5, 3.1.3.5), no gene assigned.
- Phosphate + H+ + Guanosine ⇌ Guanine + Ribose 1-phosphate in the cytosol. guanosine:orthophosphate ribosyltransferase (EC 2.4.2.1, 2.4.2.15), no gene assigned.
- Phosphate + H+ + Inosine ⇌ HYXN + Ribose 1-phosphate in the cytosol. inosine:orthophosphate ribosyltransferase (EC 2.4.2.1, 2.4.2.15), no gene assigned.
- PRPP + HYXN → PPi + IMP in the cytosol. IMP:pyrophosphate phosphoribosyltransferase (EC 2.4.2.8), no gene assigned.
- H2O + IMP → Phosphate + H+ + Inosine in the cytosol. Inosine 5'-monophosphate phosphohydrolase (EC 3.1.3.5, 3.1.3.5), no gene assigned.
- H2O + IMP ⇌ FAICAR in the cytosol. IMP 1,2-hydrolase (decyclizing) (EC 3.5.4.10), no gene assigned.
- H2O + NAD + IMP ⇌ NADH + H+ + XMP in the cytosol. IMP:NAD+ oxidoreductase (EC 1.1.1.205), no gene assigned.
- ATP + NH3 + XMP ⇌ PPi + AMP + H+ + GMP in the cytosol. Xanthosine-5'-phosphate:ammonia ligase (AMP-forming) (EC 6.3.4.1, 6.3.5.2), no gene assigned.
- H2O + ATP + L-Glutamine + XMP → PPi + AMP + L-Glutamate + H+ + GMP in the cytosol. Xanthosine-5'-phosphate:L-glutamine amido-ligase (AMP-forming) (EC 6.3.5.2), no gene assigned.
- H2O + XMP → Phosphate + H+ + Xanthosine in the cytosol. Xanthosine 5'-phosphate phosphohydrolase (EC 3.1.3.5, 3.1.3.5), no gene assigned.
- Phosphate + H+ + Xanthosine ⇌ XAN + Ribose 1-phosphate in the cytosol. Xanthosine:orthophosphate ribosyltransferase (EC 2.4.2.1), no gene assigned.
- H2O + NAD + HYXN ⇌ NADH + H+ + XAN in the cytosol. Xanthine:NAD+ oxidoreductase (EC 1.17.1.4, 1.1.1.204), no gene assigned.
- H2O + NAD + XAN → NADH + H+ + Urate in the cytosol. xanthine:NAD+ oxidoreductase (EC 1.17.1.4, 1.1.1.204), no gene assigned.
- PRPP + XAN → PPi + XMP in the cytosol. XMP:pyrophosphate phosphoribosyltransferase (EC 2.4.2.22, 2.4.2.8), no gene assigned.
- GTP + L-Aspartate + IMP ⇌ Phosphate + GDP + 2 H+ + Adenylosuccinate in the cytosol. IMP:L-aspartate ligase (GDP-forming) (EC 6.3.4.4), no gene assigned.
- Adenylosuccinate ⇌ AMP + Fumarate in the cytosol. N6-(1,2-Dicarboxyethyl)AMP AMP-lyase (EC 4.3.2.2), no gene assigned.
- SAICAR ⇌ Fumarate + AICAR in the cytosol. 1-(5'-Phosphoribosyl)-5-amino-4-(N-succinocarboxamide)-imidazole (EC 4.3.2.2), no gene assigned.
- 10-Formyltetrahydrofolate + AICAR → Tetrahydrofolate + FAICAR in the cytosol. 10-Formyltetrahydrofolate:5'-phosphoribosyl-5-amino-4- (EC 2.1.2.3), no gene assigned.
- Phosphate + H+ + Deoxyinosine ⇌ HYXN + deoxyribose-1-phosphate in the cytosol. Deoxyinosine:orthophosphate ribosyltransferase (EC 2.4.2.1, 2.4.2.4), no gene assigned.
- H2O + AMP → Phosphate + H+ + Adenosine in the cytosol. Adenosine 5'-monophosphate phosphohydrolase (EC 3.1.3.5, 3.1.3.5), no gene assigned.
- ATP + Adenosine → ADP + AMP in the cytosol. ATP:adenosine 5'-phosphotransferase (EC 2.7.1.20, 2.7.1.74), no gene assigned.
- H2O + H+ + Adenosine → NH3 + Inosine in the cytosol. Adenosine aminohydrolase (EC 3.5.4.4), no gene assigned.
- H2O + GTP → PPi + GMP in the cytosol. Guanosine 5'-triphosphate pyrophosphohydrolase (EC 3.6.1.8, 3.6.1.19), no gene assigned.
- ATP + GTP → AMP + Guanosine 5'-triphosphate,3'-diphosphate in the cytosol. ATP:GTP 3'-pyrophosphotransferase (EC 2.7.6.5), no gene assigned.
- H2O + Guanosine 5'-triphosphate,3'-diphosphate → Phosphate + H+ + Guanosine 3',5'-bis(diphosphate) in the cytosol. Guanosine 3'-diphosphate 5'-triphosphate 5'-phosphohydrolase (EC 3.6.1.11, 3.6.1.40), no gene assigned.
- H2O + Guanosine 3',5'-bis(diphosphate) → PPi + GDP in the cytosol. Guanosine-3',5'-bis(diphosphate) 3'-pyrophosphohydrolase (EC 3.1.7.2), no gene assigned.
- GDP + Phosphoenolpyruvate → Pyruvate + GTP in the cytosol. GTP:pyruvate O2-phosphotransferase (EC 2.7.1.40), no gene assigned.
- GTP → PPi + cGMP in the cytosol. GTP pyrophosphate-lyase (cyclizing) (EC 4.6.1.1, 4.6.1.2), no gene assigned.
- H2O + ITP → PPi + IMP in the cytosol. Inosine 5'-triphosphate pyrophosphohydrolase (EC 3.6.1.8, 3.6.1.19), no gene assigned.
- Ureidoglycolate → Glyoxalate + Urea in the cytosol. (-)-Ureidoglycolate urea-lyase (EC 4.3.2.3), no gene assigned.
- H2O + ADPribose → AMP + ribose-5-phosphate in the cytosol. ADPribose ribophosphohydrolase (EC 3.6.1.13), no gene assigned.
- H2O + L-Glutamine + PRPP → PPi + L-Glutamate + 5-Phosphoribosylamine in the cytosol. 5-Phosphoribosylamine:pyrophosphate phosphoribosyltransferase (EC 2.4.2.14), no gene assigned.
- ATP + Glycine + 5-Phosphoribosylamine → ADP + Phosphate + H+ + GAR in the cytosol. 5-Phospho-D-ribosylamine:glycine ligase (ADP-forming) (EC 6.3.4.13), no gene assigned.
- 10-Formyltetrahydrofolate + GAR → H+ + Tetrahydrofolate + N-Formyl-GAR in the cytosol. 10-Formyltetrahydrofolate:5'-phosphoribosylglycinamide (EC 2.1.2.2), no gene assigned.
- H2O + ATP + L-Glutamine + N-Formyl-GAR → ADP + Phosphate + L-Glutamate + H+ + 5'-Phosphoribosylformylglycinamidine in the cytosol. 5'-Phosphoribosylformylglycinamide:L-glutamine amido-ligase (EC 6.3.5.3), no gene assigned.
- ATP + 5'-Phosphoribosylformylglycinamidine ⇌ ADP + Phosphate + H+ + AIR in the cytosol. 2-(Formamido)-N1-(5-phosphoribosyl)acetamidine cyclo-ligase (EC 6.3.3.1), no gene assigned.
- H2O + 2 H+ + Allantoate → CO2 + NH3 + Ureidoglycine in the cytosol. allantoate amidinohydrolase (decarboxylating) (EC 3.5.3.9), no gene assigned.
- H2O + H+ + Deoxyadenosine → NH3 + Deoxyinosine in the cytosol. Deoxyadenosine aminohydrolase (EC 3.5.4.4), no gene assigned.
- H2O + XTP → PPi + XMP in the cytosol. XTP pyrophosphohydrolase (EC 3.6.1.19), no gene assigned.
- H2O + dITP → PPi + dIMP in the cytosol. 2'-Deoxyinosine-5'-triphosphate pyrophosphohydrolase (EC 3.6.1.19), no gene assigned.
- H2O + 2',3'-Cyclic AMP → 3'-AMP in the cytosol. 2',3'-Cyclic AMP 3'-nucleotidohydrolase (EC 3.1.4.16), no gene assigned.
- H2O + 3'-AMP → Phosphate + H+ + Adenosine in the cytosol. 3'-Adenosine monophosphate phosphohydrolase (EC 3.1.3.6), no gene assigned.
- PRPP + 5-Amino-4-imidazolecarboxyamide → PPi + AICAR in the cytosol. 1-(5'-Phosphoribosyl)-5-amino-4-imidazolecarboxamide:pyrophosphate (EC 2.4.2.7), no gene assigned.
- ATP + L-Aspartate + 5'-Phosphoribosyl-4-carboxy-5-aminoimidazole → ADP + Phosphate + 2 H+ + SAICAR in the cytosol. 1-(5-Phosphoribosyl)-5-amino-4-carboxyimidazole:L-aspartate ligase (EC 6.3.2.6), no gene assigned.
- H2O + 2',3'-Cyclic GMP → Gp in the cytosol. 2',3'-Cyclic GMP 3'-nucleotidohydrolase (EC 3.1.4.16), no gene assigned.
- H2O + Gp → Phosphate + H+ + Guanosine in the cytosol. Guanosine 3'-phosphate phosphohydrolase (EC 3.1.3.6), no gene assigned.
- 5'-Phosphoribosyl-4-carboxy-5-aminoimidazole → H+ + 5-phosphoribosyl-5-carboxyaminoimidazole in the cytosol. 5-carboxyamino-1-(5-phospho-D-ribosyl)imidazole carboxymutase (EC 5.4.99.18), no gene assigned.
- GTP + trdrd → H2O + dGTP + trdox in the cytosol. Ribonucleotide reductase: GTP (EC 1.17.4.2), no gene assigned.
- H2O + dGTP → PPi + dGMP in the cytosol. 2'-Deoxyguanosine 5'-triphosphate pyrophosphohydrolase (EC 3.6.1.19), no gene assigned.
- H2O + dGMP → Phosphate + H+ + Deoxyguanosine in the cytosol. 2'-Deoxyguanosine 5'-monophosphate phosphohydrolase (EC 3.1.3.5, 3.1.3.5), no gene assigned.
- H+ + Deoxyguanosine + Triphosphate → H2O + dGTP in the cytosol. dGTP triphosphohydrolase (EC 3.1.5.1), no gene assigned.
- ATP + dGMP ⇌ ADP + dGDP in the cytosol. ATP:(d)GMP phosphotransferase (EC 2.7.4.12, 2.7.4.8), no gene assigned.
- Phosphoenolpyruvate + dGDP → Pyruvate + dGTP in the cytosol. dATP:pyruvate O2-phosphotransferase (EC 2.7.1.40), no gene assigned.